Glucosinolate biosynthesis in Corynebacterium ulcerans
Subsystem of 65058.66 (emmamglass/PATHGENN), a genome-scale metabolic model of Corynebacterium ulcerans. It holds 6 reactions and 1 gene.
The model file names no subsystems; reactions are grouped by the subsystem or pathway that their identifiers have in BiGG, VMH, KEGG or MetaCyc, so a group may be only a fragment of its pathway.
Gene identifiers with a prefix, such as cue:CULC0102_1085, appear to be sequence matches in KEGG and can belong to other species.

- 2-(2'-Methylthio)ethylmalate <=> 3-(2'-Methylthio)ethylmalate in the cytosol. 2-(2'-methylthio)ethylmalate hydroxymutase (EC 5.4.4.-), encoded by cue:CULC0102_1085.
- 2-(7'-Methylthio)heptylmalate <=> 3-(7'-Methylthio)heptylmalate in the cytosol. 2-(3'-methylthio)heptylmalate hydroxymutase (EC 5.4.4.-), encoded by cue:CULC0102_1085.
- 2-(4'-Methylthio)butylmalate <=> 3-(4'-Methylthio)butylmalate in the cytosol. 2-(3'-methylthio)butylmalate hydroxymutase (EC 5.4.4.-), encoded by cue:CULC0102_1085.
- 2-(5'-Methylthio)pentylmalate <=> 3-(5'-Methylthio)pentylmalate in the cytosol. 2-(3'-methylthio)pentylmalate hydroxymutase (EC 5.4.4.-), encoded by cue:CULC0102_1085.
- 2-(6'-Methylthio)hexylmalate <=> 3-(6'-Methylthio)hexylmalate in the cytosol. 2-(3'-methylthio)hexylmalate hydroxymutase (EC 5.4.4.-), encoded by cue:CULC0102_1085.
- 2-(3'-Methylthio)propylmalate <=> 3-(3'-Methylthio)propylmalate in the cytosol. 2-(3'-methylthio)propylmalate hydroxymutase (EC 5.4.4.-), encoded by cue:CULC0102_1085.